SRR9222338.asm1 (Gibbons-Lab/2021_microbiome_course_data), a genome-scale metabolic model of an organism or community that the file does not name: subsystems with one or two reactions
The model file names no subsystems; reactions are grouped by the subsystem or pathway that their identifiers have in BiGG, VMH, KEGG or MetaCyc, so a group may be only a fragment of its pathway.

1 2 Propanediol Catabolism
1. R Propane 1 2 diol dehydratase (12PPDRDH)
   (R)-Propane-1,2-diol => H2O + Propanal  (cytosol)
2. Methylmalonate-semialdehyde dehydrogenase (propanol) (MMSAD2), EC 1.2.1.87
   CoA + NAD+ + Propanal => H+ + NADH + Propanoyl-CoA  (cytosol)
   Genes: k79_1598_3

Alternate Carbon
1. 1,3-propanediol dehydrogenase (13PPDH2_1)
   H+ + L-Lactaldehyde + NADPH <=> 1,3-Propanediol + NADP+  (cytosol)
   Genes: k79_93_17

Pantothenate and CoA biosynthesis
1. 2-dehydropantoate formaldehyde-lyase (3-methyl-2-oxobutanoate-forming) (2DHPFALDL), EC 2.1.2.11, 4.1.2.12
   2-Dehydropantoate <=> 3-Methyl-2-oxobutanoate + Formaldehyde  (cytosol)
   Genes: k79_111_162
2. Pantoate---beta-alanine ligase (PBAL), EC 6.3.2.1
   Beta-Alanine + ATP + (R)-Pantoate => AMP + H+ + (R)-Pantothenate + Diphosphate  (cytosol)
   Genes: k79_3200_13

Ubiquinone and other terpenoid-quinone biosynthesis
1. 2 succinyl 6 hydroxy 2 4 cyclohexadiene 1 carboxylate synthase (2S6HCCi), EC 2.2.1.9, 2.5.1.64, 4.1.1.71, 4.1.3.-, 4.2.99.20
   2-Oxoglutarate + H+ + Isochorismate <=> 2-Succinyl-6-hydroxy-2,4-cyclohexadiene-1-carboxylate + CO2 + Pyruvate  (cytosol)
   Genes: k79_609_112
2. R05611 (OPP)
   All-trans-Heptaprenyl diphosphate + Isopentenyl diphosphate => All-trans-Octaprenyl diphosphate + Diphosphate  (cytosol)
   Genes: k79_93_18

Complex Alcohol Metabolism
1. 3 Methyl 2 oxopentanoate decarboxylase (3MOPDC), EC 4.1.1.72
   (S)-3-Methyl-2-oxopentanoate + H+ => 2 methylbutyraldehyde + CO2  (cytosol)
   Genes: k79_2928_3

Benzoate degradation
1. 3-oxoadipyl-CoA thiolase (3OXCOAT), EC 2.3.1.16, 2.3.1.174
   CoA + 3-Oxoadipyl-CoA => Acetyl-CoA + Succinyl-CoA  (cytosol)
   Genes: k79_2644_2 or k79_695_1
2. 4 carboxymuconolactone decarboxylase (CMLDC), EC 4.1.1.44
   4-Carboxymuconolactone + H+ => 5-Oxo-4,5-dihydrofuran-2-acetate + CO2  (cytosol)
   Genes: k79_54_20

Cofactor and Prosthetic Group Biosynthesis, Thiamine Metabolism
1. 4 hydroxy benzyl alcohol dehydrogenase (4HBADH)
   4-Hydroxy-benzyl alcohol + NAD+ <=> 4-Hydroxybenzaldehyde + H+ + NADH  (cytosol)

PHB byosynthesis
1. Acetoacetyl CoA reductase (AACOAR_syn), EC 1.1.1.36
   Acetoacetyl-CoA + H+ + NADPH <=> (R)-3-Hydroxybutyryl-CoA + NADP+  (cytosol)
   Genes: k79_111_4

Pentose and glucuronate interconversions
1. Alpha-N-arabinofuranosidase (ABFA)
   Alpha-L-Arabinan (3 subunits) + 2 H2O => 3 L-Arabinose  (extracellular space)
   Genes: k79_144_9
2. D-ribulokinase (D-ribulose) (RBK_Dr), EC 2.7.1.16, 2.7.1.47
   ATP + D-Ribulose => ADP + H+ + D-Ribulose 5-phosphate  (cytosol)
   Genes: k79_107_27

Aminosugars metabolism
1. Phosphoacetylglucosamine mutase (ACGAMPM), EC 5.4.2.3
   N-Acetyl-D-glucosamine 6-phosphate <=> N-Acetyl-D-glucosamine 1-phosphate  (cytosol)
   Genes: k79_4236_1

Alternate Carbon, Butanediol Metabolism
1. Acetoin dehydrogenase (ACTD2)
   R Acetoin + CoA + NAD+ => Acetaldehyde + Acetyl-CoA + H+ + NADH  (cytosol)
   Genes: (k79_3291_2 and k79_3291_3) or (k79_1430_2 and k79_2544_1 and k79_3291_2 and k79_3506_30)

Vitamins & Cofactor Biosynthesis
1. MNXR85327 (ADOCBIAH), EC 3.5.1.90
   Adenosyl cobinamide + H2O <=> Adenosyl-cobyric acid + 1-Aminopropan-2-ol  (cytosol)

aminophosphonate metabolism
1. 2 aminoethylphosphonate pyruvate transaminase (AEPPYRTA), EC 2.6.1.37
   2-Aminoethylphosphonate + Pyruvate => Phosphonoacetaldehyde + L-Alanine + H+  (cytosol)
   Genes: k79_1615_11
2. Phosphonoacetaldehyde hydrolase (PALDH), EC 3.11.1.1
   Phosphonoacetaldehyde + H2O => Acetaldehyde + Phosphate  (cytosol)
   Genes: k79_1615_10 or k79_1615_11

Phosphonate and phosphinate metabolism
1. 2 aminoethylphosphonate pyruvate transaminase (AEPTA)
   2-Aminoethylphosphonate + Pyruvate <=> L-Alanine + Phosphonoacetaldehyde + H+  (cytosol)
   Genes: k79_1615_11
2. Phosphonoacetaldehyde hydrolase (PALDP)
   H2O + Phosphonoacetaldehyde => Acetaldehyde + Phosphate  (cytosol)
   Genes: k79_1615_10

Coenzymes and prosthetic groups
1. 4 amino 5 hydroxymethyl 2 methylpyrimidine synthetase (AHMMPS_1)
   5-amino-1-(5-phospho-D-ribosyl)imidazole + H2O => 4-Amino-5-hydroxymethyl-2-methylpyrimidine + Glycolaldehyde + 0.5 O2 + Phosphate  (cytosol)
   Genes: k79_111_40

Amino acid metabolism: Cysteine and Methionine metabolism
1. O-aceytlhomoserine thiol lyase (AHSERL2_1)
   O Acetyl L homoserine + Hydrogen sulfide => Acetate + L-Homocysteine + H+  (cytosol)
   Genes: k79_193_11

IMP Biosynthesis
1. Phosphoribosylaminoimidazole carboxylase (AIRCr), EC 4.1.1.21
   5-amino-1-(5-phospho-D-ribosyl)imidazole + CO2 <=> 5-amino-1-(5-phospho-D-ribosyl)imidazole-4-carboxylate + H+  (cytosol)
   Genes: k79_3358_3

Glycerolipid metabolism
1. Alcohol dehydrogenase  glycerol  NADP (ALCD19y), EC 1.1.1.2, 1.1.1.21, 1.1.1.372, 1.1.1.72
   D-Glyceraldehyde + H+ + NADPH <=> Glycerol + NADP+  (cytosol)
   Genes: k79_1174_25 or k79_3465_19 or k79_649_2
2. D-Glyceraldehyde dehydrogenase (GLYALDDr), EC 1.2.1.3
   D-Glyceraldehyde + H2O + NAD+ => (R)-Glycerate + 2 H+ + NADH  (cytosol)
   Genes: k79_713_21

Ubiquinone Biosynthesis
1. S-adenosylmethione:2-demthylmenaquinone methyltransferase (menaquinone 8) (AMMQT8)
   2-Demethylmenaquinone 8 + S-Adenosyl-L-methionine + H+ => S-Adenosyl-L-homocysteine + Menaquinol 8  (cytosol)
   Genes: k79_3845_101

beta-Alanine metabolism
1. Nalpha-(beta-alanyl)-L-histidine hydrolase IR (NBAHH_ir)
   L-Carnosine + H2O => Beta-Alanine + L-Histidine  (cytosol)
   Genes: k79_111_65 or k79_2569_3 or k79_779_6 or k79_93_40
2. B alanine pyruvate aminotransferase (APATr), EC 2.6.1.18
   Beta-Alanine + Pyruvate <=> L-Alanine + Malonate semialdehyde  (cytosol)
   Genes: k79_1403_32

Cofactor and Prosthetic Group Biosynthesis, Pantothenate and CoA Biosynthesis
1. ATP:pantetheine-4'-phosphate adenylyltransferase (APPAT), EC 2.7.7.3
   ATP + H+ + Pantetheine 4'-phosphate => Dephospho-CoA + Diphosphate  (cytosol)
   Genes: k79_1674_2

Urea cycle/amino group metabolism
1. Arginase (ARGN), EC 3.5.3.1
   L-Arginine + H2O => Ornithine + Urea  (cytosol)
   Genes: k79_2382_3

ARG transport
1. Arginine/ornithine antiporter (ARGORNt7)
   L-Arginine [extracellular space] + Ornithine [cytosol] <=> L-Arginine [cytosol] + Ornithine [extracellular space]
   Genes: k79_85_2

Alternate Carbon and Nitrogen source, Nucleotide Metabolism
1. Beta ureidopropionase (BUP)
   3-Ureidoisobutyrate + H2O + 2 H+ => L-3-Amino-isobutanoate + CO2 + Ammonium  (cytosol)

ROS Detoxification
1. Catalase (CAT), EC 1.11.1.21, 1.11.1.6
   2 Hydrogen peroxide => 2 H2O + O2  (cytosol)
   Genes: k79_2853_8 or k79_3146_1
2. Superoxide dismutase (SPODM), EC 1.15.1.1
   2 H+ + 2 Superoxide anion => Hydrogen peroxide + O2  (cytosol)
   Genes: k79_1403_73

Other function
1. Choline dehydrogenase  FAD dependent (CHOLD2), EC 1.1.99.1
   Choline + FAD => Betaine aldehyde + FADH2  (cytosol)
   Genes: k79_4341_2

Carbon metabolism
1. MNXR26399 (COCO2)
   Carbon monoxide + 2 Oxidized ferredoxin + H2O <=> CO2 + 2 Reduced ferredoxin + 2 H+  (cytosol)
   Genes: k79_1075_3

Alternate Carbon and Nitrogen source, Ectoine Metabolism
1. DABA aminotransferase (DABAAT2)
   L-2,4-Diaminobutanoate + 2-Oxoglutarate + H+ <=> L-Aspartate 4-semialdehyde + L-Glutamate  (cytosol)
   Genes: k79_1403_32

Energy Metabolism
1. Menaquinone:FAD oxidoreductase (FADMQOR)
   FADH2 + Menaquinone 8 => FAD + Menaquinol 8  (cytosol)
   Genes: k79_3465_97 or (k79_1174_18 and k79_1174_19) or (k79_1174_19 and k79_3465_97) or (k79_1174_19 and k79_3506_38) or (k79_1174_19 and k79_3465_97 and k79_609_12) or (k79_3465_98 and k79_609_12 and k79_958_3)

Methane metabolism
1. Formate dehydrogenase (FDH), EC 1.2.1.2
   Formate + NAD+ => CO2 + NADH  (cytosol)
   Genes: k79_111_99 or (k79_2908_2 and k79_3845_64)

Phosphate and sulfur
1. FMN dependent monooxygenase  hexanesulfonate (FDMO3_1)
   Flavin mononucleotide reduced C17H21N4O9P + Hexanesulfonate + O2 => FMN C17H19N4O9P + H2O + H+ + Hexanal + Sulfite  (cytosol)
2. FMN dependent monooxygenase  taurine (FDMO4_1)
   Flavin mononucleotide reduced C17H21N4O9P + O2 + Taurine => Aminoacetaldehyde C2H5NO + FMN C17H19N4O9P + H2O + H+ + Sulfite  (cytosol)

Photosynthesis
1. Ferredoxin---NADP+ reductase (FNOR), EC 1.18.1.2
   2 Reduced ferredoxin + H+ + NADP+ <=> 2 Oxidized ferredoxin + NADPH  (cytosol)
   Genes: k79_1242_85
2. Mehler reaction (MEHLER), EC 1.6.3.2
   H+ + NADPH + 0.5 O2 => H2O + NADP+  (cytosol)
   Genes: k79_3860_14

Cholesterol metabolism
1. Farnesyltranstransferase (FRTT), EC 2.5.1.29
   Farnesyl diphosphate + Isopentenyl diphosphate => Geranylgeranyl diphosphate + Diphosphate  (cytosol)
   Genes: k79_4426_20 or k79_93_18

PEP-dependent transporter
1. FUCpts
   L-fuculose [extracellular space] + Phosphoenolpyruvate [cytosol] => L-Fuculose 1-phosphate [cytosol] + Pyruvate [cytosol]
2. D-sorbitol transport via PEP:Pyr PTS (SBTpts)
   Phosphoenolpyruvate [cytosol] + D-Sorbitol [extracellular space] => Pyruvate [cytosol] + D-Sorbitol 6-phosphate [cytosol]
   Genes: k79_140_15

Vitamin B12 and protoheme metabolism
1. GDOCBIK
   Adenosyl cobinamide + GTP <=> Adenosyl cobinamide phosphate + GDP + H+  (cytosol)
   Genes: k79_102_20

Glucan Metabolism
1. Glucan hydrolysis by beta-1,4- and beta-1,3 glucosidase (GLS)
   Beta-1,3/1,4-glucan (Barley, n=4, Glc beta1->3,4 Glc) + 3 H2O => 4 D-Glucose  (cytosol)
   Genes: k79_129_22
2. Glucan hydrolysis by beta-1,4- and beta-1,3 glucosidase (GLS2)
   Beta-1,3/1,4-glucan (Barley, n=6, Glc beta1->3,4 Glc) + 5 H2O => 6 D-Glucose  (cytosol)
   Genes: k79_129_22

Putative Transporters
1. 4-aminobutyrate/glutamate antiport (GLUABUTt7)
   4-Aminobutanoate [cytosol] + L-Glutamate [extracellular space] <=> 4-Aminobutanoate [extracellular space] + L-Glutamate [cytosol]
   Genes: k79_779_46

Photorespiration/Glyoxylate Degredation
1. Gylcine dehydrogenase (deamidating) (GLYDHDA)
   Glyoxylate + H+ + NADH + Ammonium => Glycine + H2O + NAD+  (cytosol)
   Genes: k79_4105_40
2. Oxalate decarboxylase (OXADC), EC 4.1.1.2
   H+ + Oxalate => CO2 + Formate  (cytosol)
   Genes: k79_1146_3

Alternate Carbon and Nitrogen source, Dipeptide Metabolism
1. Hydrolysis of glycylycine for uptake (GLYGLYCNc)
   Glycylglycine + H2O => 2 Glycine  (cytosol)

Calvin cycle/Pentose phosphate pathway
1. Glyoxalase I; Ni-dependent (GLYOX_1), EC 4.4.1.5
   (R)-S-Lactoylglutathione <=> Reduced glutathione + Methylglyoxal  (cytosol)
   Genes: k79_54_7
2. Phosphoketolase (fructose-6-phosphate utilizing) (PKETF)
   D-Fructose 6-phosphate + Phosphate => Acetyl phosphate + D-Erythrose 4-phosphate + H2O  (cytosol)
   Genes: k79_2170_2

Glutathione metabolism
1. Glutathione peridoxase (GTHPi), EC 1.11.1.9
   2 Reduced glutathione + Hydrogen peroxide => Oxidized glutathione + 2 H2O  (cytosol)
   Genes: k79_3200_36 or k79_609_36

Hydrogen production
1. Bidirectional [NiFe] Hydrogenase (H2ASE_syn), EC 1.12.1.3, 1.12.1.5
   H+ + NADPH <=> Hydrogen + NADP+  (cytosol)
   Genes: k79_3845_64 and k79_3845_66

Phenylacetyl-CoA pathway
1. 3-hydroxyadipyl-CoA dehydrogenase (HADPCOADH)
   (3S)-3-Hydroxyadipyl-CoA => Hydrogen + 3-Oxoadipyl-CoA  (cytosol)
   Genes: k79_3465_95 and k79_3465_96

Nitrite metabolism
1. Hydroxylamine reductase (HAMR), EC 1.7.1.10, 1.7.99.1
   2 H+ + Hydroxylamine + NADH <=> H2O + NAD+ + Ammonium  (cytosol)
   Genes: k79_1242_5
2. NTRARz
   Nitrate + Reduced thioredoxin => H2O + Nitrite + Oxidized thioredoxin  (cytosol)
   Genes: k79_3200_36

Teichoic acid biosynthesis
1. Trans-hexaprenyltranstransferase (HEXTT), EC 2.5.1.-
   All trans Hexaprenyl diphosphate + Isopentenyl diphosphate => All-trans-Heptaprenyl diphosphate + Diphosphate  (cytosol)
   Genes: k79_93_18

Tyrosine metabolism
1. 2-hydroxyhepta-2,4-diene-1,7-dioate isomerase (HHDDI)
   2-Hydroxyhepta-2-4-dienedioate <=> 2-Oxohept-3-ene-1,7-dioate  (cytosol)
2. 2-oxo-hept-3-ene-1,7-dioate hydratase (OHEDH), EC 4.2.1.-
   2-Oxohept-3-ene-1,7-dioate + H2O => 2,4-Dihydroxyhept-2-enedioate  (cytosol)
   Genes: k79_777_2

Sulfite metabolism
1. 3-Mercaptopyruvate:Cyanide Sulfurtransferase (HMR_6515)
   Mercaptopyruvate + Sulfite => Pyruvate + Thiosulfate  (cytosol)

Aromatic Compounds Degradation, Toluene Pathway
1. 2 hydroxymuconic semi aldehyde (HMSH), EC 3.7.1.9
   2-Hydroxymuconate semialdehyde + H2O => Formate + 2 H+ + 2-Oxopent-4-enoate  (cytosol)
2. 4-hydroxy-2-oxopentanoate aldolase(p-xylene) (HOPNTAL2), EC 4.1.2.n4, 4.1.3.39, 4.1.3.43
   4-Hydroxy-2-oxohexanoic acid => Propanal + Pyruvate  (cytosol)
   Genes: k79_1598_2

Fatty acid elongation
1. B-ketoacyl synthetase (palmitate, n-C16:0) (KAS8), EC 2.3.1.41, 2.3.1.85
   Acetyl-CoA + 20 H+ + 7 Malonyl CoA + 14 NADPH => 7 CO2 + 8 CoA + 6 H2O + Hexadecanoate (n-C16:0) + 14 NADP+  (cytosol)
   Genes: (k79_2997_13 and k79_4324_37) or (k79_111_4 and k79_4324_37 and k79_642_32) or (k79_111_4 and k79_2997_13 and k79_4324_37 and k79_642_32)

Respiratory chain
1. LDH D1 (LDH_D1)
   D-Lactate + Menaquinone 6 => Menaquinol 6 + Pyruvate  (cytosol)
   Genes: k79_610_23
2. NDH 1 (NDH_1)
   3 H+ [cytosol] + Menaquinone 6 [cytosol] + NADPH [cytosol] => 2 H+ [extracellular space] + Menaquinol 6 [cytosol] + NADP+ [cytosol]
   Genes: k79_328_56 and k79_328_58 and k79_328_59 and k79_328_62 and k79_328_63 and k79_328_64 and k79_328_65 and k79_3845_65

Laminarine Metabolism
1. Laminaribiase (LMN2)
   H2O + Laminaribiose => 2 D-Glucose  (cytosol)
   Genes: k79_129_22

Membrane Metabolism
1. MCBTS3
   ATP + (R)-3-Hydroxybutanoate + 2 L-Lysine + 2 NADP+ + 3.5 O2 + Octanoyl-CoA (n-C8:0CoA) + Salicylate + L-Serine => ADP + Carboxymycobactin T (R=8 carbon, final carbon is carboxyl group) + CO2 + CoA + 5 H2O + 2 H+ + 2 NADPH + Phosphate  (cytosol)
   Genes: k79_328_33 and k79_642_32

Cysteine and methionine metabolism
1. METRR
   L-Methionine <=> D-Methionine  (cytosol)
   Genes: k79_2382_4

Inositol Metabolism
1. Methylmalonate-semialdehyde dehydrogenase (malonic semialdehyde) (MMSAD3), EC 1.2.1.18, 1.2.1.27
   CoA + Malonate semialdehyde + NAD+ => Acetyl-CoA + CO2 + NADH  (cytosol)
   Genes: k79_713_21

Mannitol Metabolism
1. Mannitol dehydrogenase (fructose) (MNLDH2), EC 1.1.1.11, 1.1.1.67
   D-Mannitol + NAD+ => D-Fructose + H+ + NADH  (cytosol)
2. Mannitol dehydrogenase (MNLDHr), EC 1.1.1.255
   D-Mannitol + NAD+ <=> H+ + D-Mannose + NADH  (cytosol)

Cofactor biosynthesis: Folate biosynthesis
1. 5, 10 methylenetetrahydrofolate reductase NADPH (MTHFR3_1), EC 1.5.1.20
   2 H+ + 5,10-Methylenetetrahydrofolate + NADPH => 5-Methyltetrahydrofolate + NADP+  (cytosol)
   Genes: k79_230_18 or k79_230_19

Other
1. Ammomnium proton dissociation (NH3c)
   H+ + Ammonia <=> Ammonium  (cytosol)
   Genes: none (spontaneous)

Biomass and maintenance functions
1. Nucleoside-triphosphatase (ATP) (NTP1), EC 3.6.1.15, 3.6.1.3, 3.6.1.5, 3.6.1.8, 3.6.3.1, 3.6.3.10, 3.6.3.11, 3.6.3.12, 3.6.3.14, 3.6.3.15, 3.6.3.16, 3.6.3.17, 3.6.3.18, 3.6.3.19, 3.6.3.2, 3.6.3.20, 3.6.3.21, 3.6.3.22, 3.6.3.23, 3.6.3.24, 3.6.3.25, 3.6.3.26, 3.6.3.27, 3.6.3.28, 3.6.3.29, 3.6.3.3, 3.6.3.30, 3.6.3.31, 3.6.3.32, 3.6.3.33, 3.6.3.34, 3.6.3.35, 3.6.3.36, 3.6.3.37, 3.6.3.38, 3.6.3.39, 3.6.3.4, 3.6.3.40, 3.6.3.41, 3.6.3.42, 3.6.3.43, 3.6.3.44, 3.6.3.46, 3.6.3.47, 3.6.3.48, 3.6.3.49, 3.6.3.5, 3.6.3.50, 3.6.3.51, 3.6.3.52, 3.6.3.53, 3.6.3.54, 3.6.3.6, 3.6.3.7, 3.6.3.8, 3.6.3.9, 3.6.4.1, 3.6.4.10, 3.6.4.11, 3.6.4.12, 3.6.4.13, 3.6.4.2, 3.6.4.3, 3.6.4.4, 3.6.4.5, 3.6.4.6, 3.6.4.7, 3.6.4.8, 3.6.4.9
   ATP + H2O => ADP + H+ + Phosphate  (cytosol)
   Genes: k79_2997_10 or k79_2997_9 or k79_3349_37
2. ATP maintenance requirement (ATPM), EC 3.6.1.15, 3.6.1.3, 3.6.1.5
   ATP + H2O => ADP + H+ + Phosphate  (cytosol)

Aromatic Acid Breakdown
1. OPET decarboxylase (OPETDC)
   5-Carboxy-2-oxohept-3-enedioate + H+ => 2-Hydroxyhepta-2-4-dienedioate + CO2  (cytosol)

Vitamin B6 metabolism
1. P52O
   2-Oxoglutarate + Pyridoxamine 5'-phosphate => D-Glutamate + Pyridoxal 5'-phosphate  (cytosol)
2. Pyridoxine:NADP+ 4-oxidoreductase (PYDXOR), EC 1.1.1.65
   H+ + NADPH + Pyridoxal => NADP+ + Pyridoxine  (cytosol)
   Genes: k79_111_59

Gluconeogenesis
1. Pyruvate dehydrogenase (lipoamide) (PDHa), EC 1.2.4.1
   H+ + Lipoamide + Pyruvate => S-Acetyldihydrolipoamide + CO2  (cytosol)
   Genes: k79_3291_3 or k79_3506_30
2. Pyruvate dehydrogenase (dihydrolipoamide) reversible (PDHbr), EC 2.3.1.12, 2.3.1.168
   S-Acetyldihydrolipoamide + CoA <=> Acetyl-CoA + Dihydrolipoamide  (cytosol)
   Genes: k79_2544_1

Phenylalanine metabolism
1. Phenethylamine oxidase (PEAMNO), EC 1.4.3.21, 1.4.3.22, 1.4.3.4, 1.4.3.6
   H2O + O2 + Phenethylamine => Hydrogen peroxide + Ammonium + Phenylacetaldehyde  (cytosol)

Aromatic Compounds Degradation, Phenylacetyl CoA Catabolom
1. Phenethylamine pqq  oxidoreductase  deaminating (PEAMNO2pp)
   H2O + Phenethylamine + Pyrroloquinoline-quinone => Ammonium + Phenylacetaldehyde + Reduced pyrroloquinoline-quinone  (periplasm)
2. Phenylpyruvate decarboxylase (PPYRDC), EC 4.1.1.-, 4.1.1.43
   H+ + Phenylpyruvate => CO2 + Phenylacetaldehyde  (cytosol)
   Genes: k79_2928_3

CoA Biosynthesis
1. 4'-Phosphopantothenate:L-cysteine ligase (PPNCL3), EC 6.3.2.5
   D-4'-Phosphopantothenate + ATP + L-Cysteine => N-((R)-4-Phosphopantothenoyl)-L-cysteine + AMP + H+ + Diphosphate  (cytosol)
   Genes: k79_3465_48

Translation
1. Pseudouridylate synthase (PSUDS)
   Alpha-D-Ribose 5-phosphate + Uracil => H2O + Pseudouridine 5 phosphate  (cytosol)
   Genes: k79_2109_32 or k79_271_1

Tetrahydrobiopterin
1. 6-pyruvoyltetrahydropterin synthase (PTHPS), EC 4.2.3.12
   2-Amino-4-hydroxy-6-(erythro-1,2,3-trihydroxypropyl)dihydropteridine triphosphate => 6-Pyruvoyl-5,6,7,8-tetrahydropterin + Inorganic triphosphate  (cytosol)
   Genes: k79_1403_28 or k79_609_31

FUM transport
1. Succinate:fumarate antiporter (SUCFUMt)
   Fumarate [extracellular space] + Succinate [cytosol] <=> Fumarate [cytosol] + Succinate [extracellular space]
   Genes: k79_111_10

Thiamin Biosynthesis
1. THZSN
   L-Cysteine + 1-deoxy-D-xylulose + L-Tyrosine => 4-Hydroxy-benzyl alcohol + 4-Methyl-5-(2-hydroxyethyl)-thiazole + CO2 + H2O + 2 H+ + Ammonium + Pyruvate  (cytosol)
   Genes: k79_111_44

Tryptophan metabolism
1. Tryptophan transaminase (TRPTA), EC 2.6.1.27
   2-Oxoglutarate + L-Tryptophan <=> L-Glutamate + Indolepyruvate  (cytosol)
   Genes: k79_273_9 or k79_3_2 or k79_573_2 or k79_671_21

Aminosugar metabolism
1. UDP-N-acetyl-D-glucosamine 2-epimerase (Hydrolysis) (UAG2EMA), EC 3.2.1.183, 5.1.3.14, 5.1.3.7
   H2O + UDP-N-acetyl-D-glucosamine <=> N-Acetyl-D-mannosamine + H+ + UDP  (cytosol)
   Genes: k79_1711_1 or k79_2572_4 or k79_2584_1 or k79_708_11 or k79_86_18
2. UDP-N-acetylglucosamine 4-epimerase (UAG4Ei), EC 5.1.3.2, 5.1.3.7
   UDP-N-acetyl-D-glucosamine <=> UDP-N-acetyl-D-galactosamine  (cytosol)
   Genes: k79_2017_10 or k79_4324_2 or k79_86_18

UREA CYCLE
1. Urease (UREA), EC 3.5.1.5
   H2O + 2 H+ + Urea => CO2 + 2 Ammonium  (cytosol)
   Genes: k79_610_11 or k79_610_8 or (k79_610_11 and k79_610_7 and k79_610_8) or (k79_610_6 and k79_610_7 and k79_610_8) or (k79_610_11 and k79_610_6 and k79_610_7 and k79_610_8)